Inositol phosphate metabolism in Streptococcus agalactiae str Gottschalk 992B
Subsystem of AGORA2 Streptococcus agalactiae str Gottschalk 992B, a genome-scale metabolic model of Streptococcus agalactiae str Gottschalk 992B, version 2.01. It holds 6 reactions and 5 genes.

1. ATP:1D-Myo-Inositol-1, 3, 4, 6-Tetrakisphosphate 5-Phosphotransferase, EC 2.7.1.140
   ATP + myo-inositol 1,3,4,6-tetrakisphosphate(8-) → ADP + H+ + myo-inositol 1,3,4,5,6-pentakisphosphate(10-)  (cytosol)
   Genes: SAG0214_RS117700 or WP_000604244.1

2. myo-Inositol-hexakisphosphate 6-phosphohydrolase
   H2O + myo-inositol hexakisphosphate(12-) ⇌ myo-inositol 1,3,4,5,6-pentakisphosphate(10-) + phosphate  (cytosol)
   Genes: SAG0214_RS119020

3. Myo-Inositol 1-Phosphatase, EC 3.1.3.25
   H2O + 1D-myo-inositol 1-phosphate(2-) → myo-inositol + phosphate  (cytosol)
   Genes: SAG0214_RS111130

4. Myo-Inositol 3-Phosphatase, EC 3.1.3.25
   H2O + 1D-myo-inositol 3-phosphate(2-) → myo-inositol + phosphate  (cytosol)
   Genes: SAG0214_RS111130

5. Myo-Inositol 4-Phosphatase, EC 3.1.3.25
   H2O + 1D-myo-inositol 4-phosphate(2-) → myo-inositol + phosphate  (cytosol)
   Genes: SAG0214_RS111130

6. ATP:1-phosphatidyl-1D-myo-inositol-4-phosphate 5-phosphotransferase
   ATP + 1-phosphatidyl-1D-myo-inositol 4-phosphate(3-) ⇌ ADP + H+ + phosphatidylinositol 4,5-bisphosphate  (cytosol)
   Genes: QOR44_RS03075 [WP_001127193.1]

Genes: SAG0214_RS117700, WP_000604244.1, SAG0214_RS111130, SAG0214_RS119020, QOR44_RS03075